Lactobacillus plantarum strain A3 (Tjmoutinho/Lactobacillus): Retinol metabolism
Organism: Lactiplantibacillus plantarum
4 reactions and 6 genes.
The model file names no subsystems; reactions are grouped by the subsystem or pathway that their identifiers have in BiGG, VMH, KEGG or MetaCyc, so a group may be only a fragment of its pathway.

1. Palmitoyl-CoA:retinol O-acyltransferase, EC 2.3.1.76
   Palmitoyl-CoA + Retinol <=> CoA + Retinol palmitate  (cytosol)
   Genes: 1590_._339_._peg_._2774

2. Acyl-CoA:retinol O-acyltransferase, EC 2.3.1.76
   Retinol + Acyl-CoA <=> CoA + H+ + Retinyl ester  (cytosol)
   Genes: 1590_._339_._peg_._2774

3. Retinol:NAD+ oxidoreductase, EC 1.1.1.1, 1.1.1.105
   NAD + Retinol <=> NADH + H+ + Retinal  (cytosol)
   Genes: 1590_._339_._peg_._1065 or 1590_._339_._peg_._1661 or 1590_._339_._peg_._2032 or 1590_._339_._peg_._304 or 1590_._339_._peg_._3283

4. Palmitoyl-CoA:retinol O-acyltransferase, EC 2.3.1.76
   Palmitoyl-CoA + 11-cis-Retinol <=> CoA + 11-cis-Retinyl palmitate  (cytosol)
   Genes: 1590_._339_._peg_._2774

Genes: 1590_._339_._peg_._2774, 1590_._339_._peg_._1065, 1590_._339_._peg_._1661, 1590_._339_._peg_._2032, 1590_._339_._peg_._304, 1590_._339_._peg_._3283